Cardiolipin Biosynthesis CL(10:0/15:1(9Z)/16:0/27:0) (SMP0004271, PW005069)

Organism: Saccharomyces cerevisiae
Category: Metabolite Pathway / Metabolic

Summary:
The biosynthesis of cardiolipin (CL) begins in the endoplasmic reticulum. Glycerone phosphate interacts with an NADPH resulting in the release of NADP and glycerol 3-phosphate. Glycerol 3-phosphate reacts with glycerol-3-phosphate O-acyltransferase resulting in the release of 1-acyl-sn-glycerol 3-phosphate (lysophosphatidic acid or LysoPA). The resulting compound reacts with an acyl-CoA via lysophosphatidate acyltransferase, resulting in the release of a phosphatidic acid (PA or 1,2-diacyl-sn-glycerol 3-phosphate). Phosphatidic acid is transported to the mitochondrial outer membrane. Once in, it gets transported into the mitochondrial inner membrane. The phosphatidic acid reacts with cytidine triphosphate through a phosphatidate cytidyltransferase resulting in the release of a CDP-diacylglycerol (CDP-DG). The resulting compound reacts with a glycerol 3-phosphate through a CDP-diacylglycerol-glycerol-3-phosphate 3-phosphatidyltransferase resulting in the release of cytidine monophosphate and phosphatidylglycerophosphate (PGP). PGP reacts with phosphatidylglycerophosphatase GEP4 resulting in the release of phosphatidylglycerol (PG). PG reacts with a CDP-DG through a cardiolipin synthase resulting in the release of CL and cytidine monophosphate. Cardiolipin remodelling begins with the removal of an acyl chain to form 1-monolysocardiolipin (1-MLCL) via the lipase Cld1p. This is followed by the enzyme Taz1p transferring an acyl chain from a phospholipid (e.g. phosphatidylcholine) to reform cardiolipin.

Reactions:
1. Hydrogen Ion + Glycerone phosphate + NADPH => NADP + Glycerol 3-phosphate
2. (2E)-Hexadecenoyl-CoA + Glycerol 3-phosphate => Coenzyme A + 1-palmitoylglycerol 3-phosphate; catalysed by Glycerol-3-phosphate O-acyltransferase (GPT2, SCT1)
3. Palmityl-CoA + 1-palmitoylglycerol 3-phosphate => Coenzyme A + PA(10:0/15:1(9Z)); catalysed by oleoyl-CoA: lysophosphatidate acyltransferase (LOA1, ALE1, TGL4, SLC1, TGL5)
4. Transport: PA(10:0/15:1(9Z)) [Endoplasmic Reticulum] => PA(10:0/15:1(9Z)) [Mitochondrial Outer Membrane]; transporter: ERMES COMPLEX (MMM1, MDM12, MDM10, MDM34)
5. Transport: PA(10:0/15:1(9Z)) [Mitochondrial Outer Membrane] => PA(10:0/15:1(9Z)) [Inner Membrane]; transporter: Ups1/Mdm35p heterodimer (UPS1, MDM35)
6. Cytidine triphosphate + PA(10:0/15:1(9Z)) + Hydrogen Ion => Pyrophosphate + CDP-DG(10:0/15:1(9Z)); catalysed by Phosphatidate cytidylyltransferase (CDS1, TAM41); EC 2.7.7.41
7. Glycerol 3-phosphate + CDP-DG(10:0/15:1(9Z)) => Cytidine monophosphate + PGP(16:0/16:0) + Hydrogen Ion; catalysed by CDP-diacylglycerol--glycerol-3-phosphate 3-phosphatidyltransferase (PGS1); EC 2.7.8.5
8. Water + PGP(16:0/16:0) => PG(16:0/16:0) + Phosphate; catalysed by Phosphatidylglycerophosphatase GEP4, mitochondrial (GEP4); EC 3.1.3.27
9. PG(16:0/16:0) + CDP-DG(16:0/27:0) => Cytidine monophosphate + CL(10:0/15:1(9Z)/16:0/27:0) + Hydrogen Ion; catalysed by Cardiolipin synthase (CMP-forming) (CRD1); EC 2.7.8.41
10. CL(10:0/15:1(9Z)/16:0/27:0) => CL(10:0/15:1(9Z)/16:0/27:0) (the change is not specified)
11. CL(10:0/15:1(9Z)/16:0/27:0) => 1-MLCL(0:0/16:0/16:0/16:0); catalysed by lipase Cldp1 (CENPK1137D_3078)
12. 1-MLCL(0:0/16:0/16:0/16:0) => 2-MLCL(16:0/16:0/16:0/0:0)
13. 2-MLCL(16:0/16:0/16:0/0:0) => 2-MLCL(16:0/16:0/16:0/0:0) (the change is not specified)
14. 2-MLCL(16:0/16:0/16:0/0:0) => CL(10:0/15:1(9Z)/16:0/27:0); catalysed by transacylase Taz1p (CENPK1137D_1833)

Proteins:
Glycerol-3-phosphate O-acyltransferase 2 (GPT2, P36148); Glycerol-3-phosphate O-acyltransferase 1 (SCT1, P32784); acyl-CoA:lyso-phospholipid acyltransferase (ALE1, Q08548); Probable 1-acyl-sn-glycerol-3-phosphate acyltransferase (SLC1, P33333); Lipase 4 (TGL4, P36165); Lysophosphatidic acid:oleoyl-CoA acyltransferase 1 (LOA1, Q06508); Lipase 5 (TGL5, Q12043); CDP-diacylglycerol--glycerol-3-phosphate 3-phosphatidyltransferase (PGS1, P25578); Phosphatidate cytidylyltransferase, mitochondrial (TAM41, P53230); Phosphatidylglycerophosphatase GEP4, mitochondrial (GEP4, P38812); Protein UPS1, mitochondrial (UPS1, Q05776); Mitochondrial distribution and morphology protein 34 (MDM34, P53083); Phosphatidate cytidylyltransferase (CDS1, P38221); Mitochondrial distribution and morphology protein 35 (MDM35, O60200); Maintenance of mitochondrial morphology protein 1 (MMM1, P41800); Mitochondrial distribution and morphology protein 10 (MDM10, P18409); Mitochondrial distribution and morphology protein 12 (MDM12, Q92328); Cardiolipin synthase (CMP-forming) (CRD1, Q07560); lipase Cldp1 (CENPK1137D_3078, N1P9W4); transacylase Taz1p (CENPK1137D_1833, N1NWI7)

Metabolites:
(2E)-Hexadecenoyl-CoA; 1-MLCL(0:0/16:0/16:0/16:0); 1-palmitoylglycerol 3-phosphate; 2-MLCL(16:0/16:0/16:0/0:0); CDP-DG(10:0/15:1(9Z)); CDP-DG(16:0/27:0); CL(10:0/15:1(9Z)/16:0/27:0); Coenzyme A; Cytidine monophosphate; Cytidine triphosphate; Glycerol 3-phosphate; Glycerone phosphate; Hydrogen Ion; NADP; NADPH; PA(10:0/15:1(9Z)); PG(16:0/16:0); PGP(16:0/16:0); Palmityl-CoA; Phosphate; Pyrophosphate; Water

References:
PMID 8196651, PMID 7961476, PMID 15210723, PMID 7476212, PMID 8789261, PMID 9169874, PMID 11544256, PMID 8196765, PMID 24374639, PMID 7608137, PMID 1332308, PMID 8972579, PMID 8203164